Cardiolipin Biosynthesis CL(i-13:0/a-13:0/i-18:0/a-15:0) (SMP0055481, PW056398)

Organism: Homo sapiens
Category: Disease

Summary:
Cardiolipin (CL) is an important component of the inner mitochondrial membrane where it constitutes about 20% of the total lipid composition. It is essential for the optimal function of numerous enzymes that are involved in mitochondrial energy metabolism. (Wikipedia) Cardiolipin biosynthesis occurs mainly in the mitochondria, but there also exists an alternative synthesis route for CDP-diacylglycerol that takes place in the endoplasmic reticulum. This second route may supplement this pathway. All membrane-localized enzymes are coloured dark green in the image. First, dihydroxyacetone phosphate (or glycerone phosphate) from glycolysis is used by the cytosolic enzyme glycerol-3-phosphate dehydrogenase [NAD(+)] to synthesize sn-glycerol 3-phosphate. Second, the mitochondrial outer membrane enzyme glycerol-3-phosphate acyltransferase esterifies an acyl-group to the sn-1 position of sn-glycerol 3-phosphate to form 1-acyl-sn-glycerol 3-phosphate (lysophosphatidic acid or LPA). Third, the enzyme 1-acyl-sn-glycerol-3-phosphate acyltransferase converts LPA into phosphatidic acid (PA or 1,2-diacyl-sn-glycerol 3-phosphate) by esterifying an acyl-group to the sn-2 position of the glycerol backbone. PA is then transferred to the inner mitochondrial membrane to continue cardiolipin synthesis. Fourth, magnesium-dependent phosphatidate cytidylyltransferase catalyzes the conversion of PA into CDP-diacylglycerol. Fifth, CDP-diacylglycerol--glycerol-3-phosphate 3-phosphatidyltransferase synthesizes phosphatidylglycerophosphate (PGP). Sixth, phosphatidylglycerophosphatase and protein-tyrosine phosphatase dephosphorylates PGP to form phosphatidylglycerol (PG). Last, cardiolipin synthase catalyzes the synthesis of cardiolipin by transferring a phosphatidyl group from a second CDP-diacylglycerol to PG. It requires a divalent metal cation cofactor. Newly synthesized cardiolipins undergo remodeling, a process carried out by the enzyme tafazzin. A mutated tafazzin gene disrupts this post-synthetic remodeling and causes Barth syndrome (BTHS), an X-linked human disease (PMID: 16973164). BTHS patients seem to lack acyl specificity and consequently, many potential cardiolipin species can exist (PMID: 16226238).

Steps:
1. NADH + Dihydroxyacetone phosphate + Hydrogen Ion => NAD + Glycerol 3-phosphate; catalyst: Glycerol-3-phosphate dehydrogenase [NAD(+)], cytoplasmic (GPD1)
2. Isotridecanoyl-CoA + Glycerol 3-phosphate => Coenzyme A + LPA(i-13:0/0:0); catalyst: Glycerol-3-phosphate acyltransferase 1, mitochondrial (GPAM)
3. Anteisotridecanoyl-CoA + LPA(i-13:0/0:0) => Coenzyme A + PA(i-13:0/a-13:0); catalyst: 1-acyl-sn-glycerol-3-phosphate acyltransferase epsilon (AGPAT5)
4. Cytidine triphosphate + PA(i-13:0/a-13:0) => CDP-DG(i-13:0/a-13:0) + Pyrophosphate; catalyst: Phosphatidate cytidylyltransferase 2 (CDS2); EC 2.7.7.41
5. CDP-DG(i-13:0/a-13:0) + Glycerol 3-phosphate => Cytidine monophosphate + PGP(i-13:0/a-13:0); catalyst: CDP-diacylglycerol--glycerol-3-phosphate 3-phosphatidyltransferase, mitochondrial (PGS1); EC 2.7.8.5
6. PGP(i-13:0/a-13:0) + Water => PG(i-13:0/a-13:0) + Phosphate; catalyst: Phosphatidylglycerophosphatase and protein-tyrosine phosphatase 1 (PTPMT1)
7. CDP-DG(i-18:0/a-15:0) + PG(i-13:0/a-13:0) => Cytidine monophosphate + CL(i-13:0/a-13:0/i-18:0/a-15:0); catalyst: Cardiolipin synthase (CRLS1)

Linked pathways:
Glycolysis via Dihydroxyacetone phosphate

Proteins:
Phosphatidate cytidylyltransferase 2 (CDS2, O95674); Cardiolipin synthase (CRLS1, Q9UJA2); CDP-diacylglycerol--glycerol-3-phosphate 3-phosphatidyltransferase, mitochondrial (PGS1, Q32NB8); Glycerol-3-phosphate acyltransferase 1, mitochondrial (GPAM, Q9HCL2); Glycerol-3-phosphate dehydrogenase [NAD(+)], cytoplasmic (GPD1, P21695); Phosphatidylglycerophosphatase and protein-tyrosine phosphatase 1 (PTPMT1, Q8WUK0); 1-acyl-sn-glycerol-3-phosphate acyltransferase epsilon (AGPAT5, Q9NUQ2)

Metabolites:
Anteisotridecanoyl-CoA; CDP-DG(i-13:0/a-13:0); CDP-DG(i-18:0/a-15:0); CL(i-13:0/a-13:0/i-18:0/a-15:0); Coenzyme A; Cytidine monophosphate; Cytidine triphosphate; Dihydroxyacetone phosphate; Glycerol 3-phosphate; Hydrogen Ion; Isotridecanoyl-CoA; LPA(i-13:0/0:0); NAD; NADH; PA(i-13:0/a-13:0); PG(i-13:0/a-13:0); PGP(i-13:0/a-13:0); Phosphate; Pyrophosphate; Water

References:
PMID 16678169, PMID 21173190, PMID 22409430, PMID 18238778, PMID 16460752, PMID 24549054, PMID 7772607, PMID 14702039, PMID 17974005